AGORA2 Prevotella maculosa DSM 19339 JCM 15638: Reactions with no subsystem
Organism: Prevotella maculosa DSM 19339 JCM 15638
1 reaction.

reaction | equation | compartment | EC | gene rule | PMID
bio1 | 0.0079397 10-Formyltetrahydrofolate + 0.0079397 2-Demethylmenaquinone 8 + 0.0079397 5-Methyltetrahydrofolate + 0.0079397 acyl carrier protein + 0.0018061 Peptidoglycan polymer (n subunits) + 0.0079397 Adenosylcobalamin + 0.26756 L-alanine + 0.0079397 S-Adenosyl-L-methionine + 0.1934 L-arginine + 0.14833 L-asparagine + 0.14833 L-aspartate + 41.2914 ATP + 0.0079397 calcium(2+) + 0.0079397 Chloride + 0.0085871 cardiolipin (tetraoctadecanoyl, n-C18:0) + 0.0085871 cardiolipin (14-methyl-hexadecanoyl, anteiso-C17) + 0.0085871 cardiolipin (15-methyl-hexadecanoyl, iso-C17) + 0.0079397 CoA + 0.0079397 Co2+ + 0.025039 core oligosaccharide lipid A + 0.026124 CTP + 0.0079397 Cu2+ + 0.056954 L-cysteine + 0.014136 dATP + 0.012738 dCTP + 0.012738 dGTP + DNA replication + 0.02504 dTDP-L-rhamnose + 0.014136 dTTP + 0.0079397 FAD + 0.0079397 Fe2+ + 0.0079397 Fe3+ + 0.261 L-glutamine + 0.261 L-glutamate + 0.40933 Glycine + 0.0079397 Reduced glutathione + 0.042403 GTP + 41.257 H+ + 0.081948 L-histidine + 0.27043 L-isoleucine + 0.0079397 potassium + 0.02504 KDO(2)-lipid IV(A) with laurate + 0.34746 L-leucine + 0.3237 L-lysine + 0.1135 L-methionine + 0.0079397 magnesium + 0.0079397 Mn2+ + 0.0079397 Menaquinone 8 + 0.0079397 NAD+ + 0.0079397 NADP+ + 0.0085871 phosphatidylethanolamine (dioctadecanoyl, n-C18:0) + 0.0085871 Phosphatidylethanolamine (14-methyl-hexadecanoyl, anteiso-C17) + 0.0085871 Phosphatidylethanolamine (15-methyl-hexadecanoyl, iso-C17) + 0.0085871 Phosphatidylglycerol (dioctadecanoyl, n-C18:0) + 0.0085871 Phosphatidylglycerol (14-methyl-hexadecanoyl, anteiso-C17) + 0.0085871 Phosphatidylglycerol (15-methyl-hexadecanoyl, iso-C17) + 0.17619 L-phenylalanine + 0.0079397 Protoheme + 0.16103 L-proline + Protein biosynthesis + 0.0079397 Putrescine + 0.0079397 Pyridoxal 5-phosphate + 0.0079397 Ubiquinone-8 + 0.0079397 Riboflavin + RNA transcription + 0.21675 L-serine + 0.0079397 Siroheme + 0.0079397 sulfate + 0.0079397 Spermidine + 0.0079397 5,6,7,8-Tetrahydrofolate + 0.0079397 Thiamine diphosphate + 0.18684 L-threonine + 0.054496 L-tryptophan + 0.11104 L-tyrosine + 0.0018061 Undecaprenyl diphosphate + 0.028225 UTP + 0.30772 L-valine + 0.0079397 Zinc -> 0.0072242 Peptidoglycan polymer (n-1 subunits) + 41.257 ADP + 0.0079397 apoprotein + Produced biomass + 0.0079397 Cobinamide + 0.0079397 5,6-Dimethylbenzimidazole + 45.354 H2O + 41.2491 phosphate + 0.18489 Diphosphate | cytoplasm | - | - | -